gaz_fluxes_update (AzizBenA/iABA974_SoF1_GEM): Alternate Carbon, Levulinate Metabolism
Organism: an organism or community that the file does not name
7 reactions and 2 genes.
The model file names no subsystems; reactions are grouped by the subsystem or pathway that their identifiers have in BiGG, VMH, KEGG or MetaCyc, so a group may be only a fragment of its pathway.

reaction | equation | compartment | EC | gene rule | PMID
Levulinate CoA ligase | 4 Oxopentanoate + ATP + CoA => 4 Oxopentanoyl CoA + AMP + Diphosphate | cytosol | - | - | -
4 Oxopentanoyl CoA 4 dehydrogenase (NAD) | 4 Oxopentanoyl CoA + H+ + NADH => 4 Hydroxypentanoyl CoA + NAD+ | cytosol | - | AAFOLC_03765 | -
4 Hydroxypentanoyl CoA kinase | 4 Hydroxypentanoyl CoA + ATP => 4 Phosphooxypentanoyl CoA + ADP + H+ | cytosol | - | - | -
4 (Phosphooxy pentanoyl CoA mutase | 4 Phosphooxypentanoyl CoA => 3 Pentenoyl CoA + Phosphate | cytosol | - | AAFOLC_17970 | -
4 (Phosphooxy pentanoyl CoA mutase | 3 Pentenoyl CoA <=> 2 Pentenoyl CoA | cytosol | - | AAFOLC_17970 | -
4 (Phosphooxy pentanoyl CoA mutase | 2 Pentenoyl CoA + H2O => 3-Hydroxypentoyl-CoA | cytosol | - | AAFOLC_17970 | -
4 Oxopentanoyl CoA 4 dehydrogenase (NADP) | 4 Oxopentanoyl CoA + H+ + NADPH => 4 Hydroxypentanoyl CoA + NADP+ | cytosol | - | AAFOLC_03765 | -